Path2Models BMID000000142460: Cysteine and methionine metabolism
Organism: Mycobacterium canettii CIPT 140060008
28 reactions and 26 genes.
The model assigns no subsystems; reactions are grouped by the KEGG pathway of their KEGG reaction, so a group may be only a fragment of its pathway. Arrows are two-way because the pipeline did not curate directions.

reaction | equation | compartment | EC | gene rule | PMID
L-serine hydro-lyase (adding homocysteine; L-cystathionine-forming) | H2O + L-cystathionine dizwitterion <=> homocysteine zwitterion + L-serine | intracellular | 4.2.1.22 | BN44_11193 | -
O4-succinyl-L-homoserine:hydrogen sulfide S-(3-amino-3-carboxypropyl)transferase | O-succinyl-L-homoserinate(1-) + hydrogen sulfide <=> homocysteine zwitterion + succinate(2-) | intracellular | 2.5.1.-, 2.5.1.48, 4.2.99.9 | BN44_10433 | -
5-Methyltetrahydrofolate:L-homocysteine S-methyltransferase | L-methionine zwitterion + (6S)-5,6,7,8-tetrahydrofolate <=> homocysteine zwitterion + 5-methyltetrahydrofolate(2-) | intracellular | 2.1.1.13, 2.1.1.14 | BN44_50051 or BN44_11261 or BN44_50442 | -
L-cystathionine L-homocysteine-lyase (deaminating; pyruvate-forming) | H2O + L-cystathionine dizwitterion <=> homocysteine zwitterion + NH4(+) + pyruvate | intracellular | 4.4.1.8 | BN44_10092 or BN44_50244 | -
5-Methyltetrahydropteroyltri-L-glutamate:L-homocysteine S-methyltransferase | homocysteine zwitterion + 5-methyltetrahydropteroyltri-L-glutamate(4-) <=> tetrahydropteroyltri-L-glutamate(4-) + L-methionine zwitterion | intracellular | 2.1.1.14 | BN44_11261 or BN44_50051 or BN44_50442 | -
ATP:L-methionine S-adenosyltransferase | H2O + ATP + L-methionine zwitterion <=> diphosphate(3-) + S-adenosyl-L-methionine + phosphate | intracellular | 2.5.1.6 | BN44_11568 | -
S-Adenosyl-L-methionine:L-homocysteine S-methyltransferase | H(+) + S-adenosyl-L-homocysteine + L-methionine zwitterion <=> homocysteine zwitterion + S-adenosyl-L-methionine | intracellular | 2.1.1.-, 2.1.1.10 | BN44_50442 or BN44_11261 or BN44_50051 | -
S-Adenosyl-L-homocysteine hydrolase | S-adenosyl-L-homocysteine + H2O <=> homocysteine zwitterion + adenosine | intracellular | 3.3.1.1 | BN44_70032 | -
O-acetyl-L-homoserine:hydrogen sulfide S-(3-amino-3-carboxypropyl)transferase | O-acetyl-L-homoserine zwitterion + hydrogen sulfide <=> homocysteine zwitterion + acetate | intracellular | 2.5.1.49, 4.2.99.10, 4.2.99.8 | BN44_70140 | -
O3-acetyl-L-serine:hydrogen-sulfide 2-amino-2-carboxyethyltransferase | acetate + L-cysteine zwitterion <=> O-acetyl-L-serine zwitterion + hydrogen sulfide | intracellular | 2.5.1.47, 2.5.1.49, 2.5.1.65, 4.2.99.8 | BN44_10929 or BN44_11502 or BN44_120081 or BN44_50296 | -
acetyl-CoA:L-serine O-acetyltransferase | CoA + O-acetyl-L-serine zwitterion <=> acetyl-CoA(4-) + L-serine | intracellular | 2.3.1.30 | BN44_50297 | -
Acetyl-CoA:L-homoserine O-acetyltransferase | CoA + O-acetyl-L-homoserine zwitterion <=> acetyl-CoA(4-) + L-homoserine zwitterion | intracellular | 2.3.1.31 | BN44_70141 | -
L-Homoserine:NAD+ oxidoreductase | H(+) + NADH(2-) + L-aspartate 4-semialdehyde <=> L-homoserine zwitterion + NAD(+) | intracellular | 1.1.1.3 | BN44_11448 | -
L-homoserine:NADP+ oxidoreductase | H(+) + L-aspartate 4-semialdehyde + NADPH <=> L-homoserine zwitterion + NADP(+) | intracellular | 1.1.1.3 | BN44_11448 | -
L-Aspartate-4-semialdehyde:NADP+ oxidoreductase (phosphorylating) | H(+) + 4-phosphonato-L-aspartic acid(2-) + NADPH <=> L-aspartate 4-semialdehyde + NADP(+) + phosphate | intracellular | 1.2.1.11 | BN44_120107 | -
L-Serine hydro-lyase | 2-aminoacrylic acid + H2O <=> L-serine | intracellular | 4.3.1.17 | BN44_10086 | -
O3-Acetyl-L-serine acetate-lyase (adding hydrogen sulfide) | H(+) + S-sulfo-L-cysteine + acetate <=> trioxidosulfanidosulfate(1-) + O-acetyl-L-serine zwitterion | intracellular | 2.5.1.47, 2.5.1.48 | BN44_11502 | -
3-Mercaptopyruvate:cyanide sulfurtransferase | pyruvate + trioxidosulfanidosulfate(1-) <=> 3-mercaptopyruvate + HSO(3)(-) | intracellular | 2.8.1.2 | BN44_10889 or BN44_50236 or BN44_70074 | -
O-acetyl-L-homoserine acetate-lyase (L-homocysteine forming) | H(+) + thioredoxin + trioxidosulfanidosulfate(1-) + O-acetyl-L-homoserine zwitterion <=> homocysteine zwitterion + thioredoxin disulfide + acetate + HSO(3)(-) | intracellular | 2.5.1.49 | BN44_70140 | -
Trimethylaminoacetate:L-homosysteine S-methyltransferase | homocysteine zwitterion + betaine <=> N,N-dimethylglycine zwitterion + L-methionine zwitterion | intracellular | 2.1.1.5 | BN44_11261 or BN44_50051 or BN44_50442 | -
L-Cysteine hydrogen-sulfide-lyase (deaminating; pyruvate-forming) | H2O + L-cysteine zwitterion <=> H(+) + NH4(+) + pyruvate + hydrogen sulfide | intracellular | 4.1.99.1, 4.4.1.1, 4.4.1.8 | BN44_10092 or BN44_50244 | -
L-Cystine L-Cysteine-lyase (deaminating) | H2O + L-cystine zwitterion <=> NH4(+) + pyruvate + 3-disulfanyl-L-alanine zwitterion | intracellular | 4.4.1.1, 4.4.1.8 | BN44_10092 or BN44_50244 | -
ATP:L-aspartate 4-phosphotransferase | ATP + L-aspartate(1-) <=> 4-phosphonato-L-aspartic acid(2-) + ADP | intracellular | 2.7.2.4 | BN44_120108 | -
S-methyl-5'-thioadenosine:phosphate S-methyl-5-thio-alpha-D-ribosyl-transferase | adenine + S-methyl-5-thio-alpha-D-ribose 1-phosphate(2-) <=> 5'-S-methyl-5'-thioadenosine + phosphate | intracellular | 2.4.2.28 | BN44_10595 | -
Methylthioadenosine methylthioribohydrolase | adenine + 5-S-methyl-5-thio-alpha-D-ribofuranose <=> 5'-S-methyl-5'-thioadenosine + H2O | intracellular | 3.2.2.16, 3.2.2.9 | BN44_10113 | -
S-adenosylmethioninamine:putrescine 3-aminopropyltransferase | H(+) + spermidine(3+) + 5'-S-methyl-5'-thioadenosine <=> putrescine + S-adenosylmethioninaminium | intracellular | 2.5.1.16 | BN44_60063 | -
S-adenosylmethioninamine:spermidine 3-aminopropyltransferase | H(+) + 5'-S-methyl-5'-thioadenosine + spermine(4+) <=> spermidine(3+) + S-adenosylmethioninaminium | intracellular | 2.5.1.16, 2.5.1.22 | BN44_60063 | -
S-Adenosyl-L-homocysteine homocysteinylribohydrolase | adenine + S-(5-deoxy-D-ribos-5-yl)-L-homocysteine zwitterion <=> S-adenosyl-L-homocysteine + H2O | intracellular | 3.2.2.9 | BN44_10113 | -

Genes: BN44_11193, BN44_120108, BN44_120107, BN44_11448, BN44_10433, BN44_10595, BN44_10113, BN44_60063, BN44_50051, BN44_11261, BN44_50442, BN44_10092, BN44_50244, BN44_11568, BN44_70032, BN44_10929, BN44_11502, BN44_120081, BN44_50296, BN44_50297, BN44_10086, BN44_10889, BN44_50236, BN44_70074, BN44_70141, BN44_70140